SRR9206341.asm1 (Gibbons-Lab/2021_microbiome_course_data): Stickland Reaction
Organism: an organism or community that the file does not name
3 reactions and 2 genes.
The model file names no subsystems; reactions are grouped by the subsystem or pathway that their identifiers have in BiGG, VMH, KEGG or MetaCyc, so a group may be only a fragment of its pathway.

1. Branched-chain-amino-acid transaminase (ILETA2)
   (S)-3-Methyl-2-oxopentanoate + L-Glutamate <=> 2-Oxoglutarate + L-Isoleucine  (cytosol)
   Genes: k141_44_104

2. OIVD2E
   (S)-3-Methyl-2-oxopentanoate + Coenzyme A + 4 H+ + Nicotinamide adenine dinucleotide => CO2 + 2-methylbutanoyl-CoA + Nicotinamide adenine dinucleotide - reduced  (cytosol)

3. VOR2bE
   3-Methyl-2-oxobutanoate + Coenzyme A + Oxidized ferredoxin => CO2 + Reduced ferredoxin + H+ + Isobutyryl-CoA  (cytosol)
   Genes: k141_12_26